One subsystem of 07_mko_biomass_model (xinlia/BuildGEM), a genome-scale metabolic model of Methylomonas koyamae: 12 reactions.
The model file names no subsystems; reactions are grouped by the subsystem or pathway that their identifiers have in BiGG, VMH, KEGG or MetaCyc, so a group may be only a fragment of its pathway.

reaction | equation | compartment | EC | gene rule | PMID
Phosphopentomutase | Alpha-D-Ribose 1-phosphate ⇌ Alpha-D-Ribose 5-phosphate | cytosol | 5.4.2.2, 5.4.2.7 | - | -
Phosphomannomutase | D-Mannose 1-phosphate ⇌ D-Mannose 6-phosphate | cytosol | 5.4.2.8 | - | -
UDPglucose 4-epimerase | UDPglucose ⇌ UDPgalactose | cytosol | 5.1.3.2 | - | -
Phosphoglycolate phosphatase | 2-Phosphoglycolate + H2O → Glycolate + Phosphate | cytosol | 3.1.3.18 | - | -
Glycolate oxidase | Glycolate [cytosol] + Ubiquinone-8 [membrane] → Glyoxylate [cytosol] + Ubiquinol-8 [membrane] | several | - | - | -
Glycine transaminase | L-Glutamate + Glyoxylate ⇌ 2-Oxoglutarate + Glycine | cytosol | 2.6.1.4, 2.6.1.44 | - | -
Arabinose-5-phosphate isomerase | D-Ribulose 5-phosphate ⇌ D-Arabinose 5-phosphate | cytosol | 5.3.1.13 | - | -
Cinnamate dioxygenase | Trans-Cinnamate + H+ + NADH + O2 → Cis-3-(3-carboxyethenyl)-3,5-cyclohexadiene-1,2-diol + NAD+ | cytosol | 1.14.12.19 | - | -
Dihydroxyacetone phosphotransferase | Dihydroxyacetone + Phosphoenolpyruvate → Dihydroxyacetone phosphate + Pyruvate | cytosol | 2.7.1.121 | - | -
Glycerol-3-phosphate dehydrogenase (NADP) | Glycerol 3-phosphate + NADP+ ⇌ Dihydroxyacetone phosphate + H+ + NADPH | cytosol | 1.1.1.94 | - | -
2-methylisocitrate dehydratase | Cis-2-Methylaconitate + H2O ⇌ Methylisocitrate | cytosol | 4.2.1.99 | - | -
Phosphate acetyltransferase | Propanoyl-CoA + Phosphate ⇌ Propanoyl phosphate + CoA | cytosol | 2.3.1.222, 2.3.1.8 | - | -

Subsystem: Alternate Carbon Metabolism